One subsystem of gapseq_com (YunliEricHsieh/IMIC), a genome-scale metabolic model of an organism or community that the file does not name: 4 reactions and 43 genes.
The model file names no subsystems; reactions are grouped by the subsystem or pathway that their identifiers have in BiGG, VMH, KEGG or MetaCyc, so a group may be only a fragment of its pathway.

- 2-Oxoglutarate-c0 + L-Tryptophan-c0 -> Indolepyruvate-c0 + L-Glutamate-c0 in the c 8. L-Tryptophan:2-oxoglutarate aminotransferase, no gene assigned.
- Indolepyruvate-c0 + L-Glutamate-c0 -> 2-Oxoglutarate-c0 + L-Tryptophan-c0 in the c 8. L-Tryptophan:2-oxoglutarate aminotransferase, encoded by HLX50_04925.
- 2-Oxoglutarate-c0 + 5-Hydroxy-L-tryptophan-c0 -> 5-Hydroxyindolepyruvate-c0 + L-Glutamate-c0 in the c 8. 5-Hydroxy-L-tryptophan:2-oxoglutarate aminotransferase, encoded by (HLX50_01275 and (HLX50_02025 or HLX50_02140 or HLX50_04245 or HLX50_05355 or HLX50_06070 or HLX50_08055 or HLX50_08315 or HLX50_08810 or HLX50_09540 or HLX50_09770 or HLX50_09775 or HLX50_09810 or HLX50_10420 or HLX50_10870 or HLX50_11865 or HLX50_12035 or HLX50_12590 or HLX50_12600 or HLX50_12605 or HLX50_12615 or HLX50_12620 or HLX50_12630 or HLX50_12875 or HLX50_12880 or HLX50_16200 or HLX50_18945 or HLX50_19225 or HLX50_20600 or HLX50_20680 or HLX50_20705 or HLX50_22920 or HLX50_24185 or HLX50_24845) and (HLX50_04175 or HLX50_10145 or HLX50_21100) and HLX50_04790 and HLX50_12595 and HLX50_20985) or HLX50_10275.
- 5-Hydroxyindolepyruvate-c0 + L-Glutamate-c0 -> 2-Oxoglutarate-c0 + 5-Hydroxy-L-tryptophan-c0 in the c 8. 5-Hydroxy-L-tryptophan:2-oxoglutarate aminotransferase, encoded by HLX50_19445.

Genes: HLX50_01275, HLX50_02025, HLX50_02140, HLX50_04245, HLX50_05355, HLX50_06070, HLX50_08055, HLX50_08315, HLX50_08810, HLX50_09540, HLX50_09770, HLX50_09775, HLX50_09810, HLX50_10420, HLX50_10870, HLX50_11865, HLX50_12035, HLX50_12590, HLX50_12600, HLX50_12605, HLX50_12615, HLX50_12620, HLX50_12630, HLX50_12875, HLX50_12880, HLX50_16200, HLX50_18945, HLX50_19225, HLX50_20600, HLX50_20680, HLX50_20705, HLX50_22920, HLX50_24185, HLX50_24845, HLX50_04175, HLX50_10145, HLX50_21100, HLX50_04790, HLX50_12595, HLX50_20985, HLX50_10275, HLX50_04925, HLX50_19445

Subsystem: (S)-reticuline biosynthesis I